Membrane bioenergetics in Bradyrhizobium japonicum
Subsystem of Bradyrhizobium japonicum_GCF_001887695.1 (jmcamza/biotech-strains-gems), a genome-scale metabolic model of Bradyrhizobium japonicum. It holds 3 reactions and 1 gene.
The model file names no subsystems; reactions are grouped by the subsystem or pathway that their identifiers have in BiGG, VMH, KEGG or MetaCyc, so a group may be only a fragment of its pathway.

1. FMN reductase  NADPH dependent (FMNRy)
   FMN + H+ + NADPH -> NADP+ + Flavin mononucleotide reduced  (cytosol)

2. NADH dehydrogenase  Menaquinone 7  no proton (NADH4)
   H+ + NADH + Menaquinone 7 -> NAD+ + Menaquinol 7  (cytosol)
   Genes: WP_071909108.1

3. Nitrate reductase (NTR3B)
   2 H+ [cytosol] + Nitrate [cytosol] + Menaquinol 7 [cytosol] -> H2O [cytosol] + Nitrite [cytosol] + 2 H+ [extracellular space] + Menaquinone 7 [cytosol]